DL (cumbof/muODE): erythro-tetrahydrobiopterin biosynthesis I
Organism: an organism or community that the file does not name
5 reactions and 1 gene.

reaction | equation | compartment | EC | gene rule | PMID
rxn00299_c0: GTP 7,8-8,9-dihydrolase | H2O + GTP → 2 H+ + Formate + 7,8-Dihydroneopterin 3'-triphosphate | cytosol | 3.5.4.16 | CP102280_1_2438 | -
rxn03419_c0: formamidopyrimidine nucleoside triphosphate amidohydrolase | H2O + Formamidopyrimidine nucleoside triphosphate ⇌ H+ + Formate + 2,5-Diaminopyrimidine nucleoside triphosphate | cytosol | 3.5.4.16 | CP102280_1_2438 | -
rxn03421_c0: 2,5-Diaminopyrimidine nucleoside triphosphate mutase | 2,5-Diaminopyrimidine nucleoside triphosphate ⇌ 2,5-Diamino-6-(5'-triphosphoryl-3',4'-trihydroxy-2'-oxopentyl)- amino-4-oxopyrimidine | cytosol | 3.5.4.16 | CP102280_1_2438 | -
rxn03174_c0: 2-Amino-4-hydroxy-6-(erythro-1,2,3-trihydroxypropyl) dihydropteridine triphosphate hydrolase | 2,5-Diamino-6-(5'-triphosphoryl-3',4'-trihydroxy-2'-oxopentyl)- amino-4-oxopyrimidine → H2O + 7,8-Dihydroneopterin 3'-triphosphate | cytosol | 3.5.4.16 | CP102280_1_2438 | -
rxn00302_c0: GTP 8,9-hydrolase | H2O + GTP → H+ + Formamidopyrimidine nucleoside triphosphate | cytosol | 3.5.4.16 | CP102280_1_2438 | -